A KEGG organism pathway
Organism: Amycolatopsis sp. DSM 110486 (Prokaryotes > Bacteria > Actinomycetota > Amycolatopsis)
The steps and any description are KEGG's general ones. This genome's genes are matched to them by orthology.
Only part of this genome's gene assignments is listed here.

Genes
secA (K1T34_10185): preprotein translocase subunit SecA [K03070; EC 7.4.2.8]
secA2 (K1T34_24575): preprotein translocase subunit SecA [K03070; EC 7.4.2.8]
secE (K1T34_21715): preprotein translocase subunit SecE [K03073]
secF (K1T34_47410): preprotein translocase subunit SecF [K03074]
secG (K1T34_33210): preprotein translocase subunit SecG [K03075]
secY (K1T34_21995): preprotein translocase subunit SecY [K03076]
lepB (K1T34_28245): signal peptidase I [K03100; EC 3.4.21.89]
lepB (K1T34_33410): signal peptidase I [K03100; EC 3.4.21.89]
lepB (K1T34_33415): signal peptidase I [K03100; EC 3.4.21.89]
lepB (K1T34_43680): signal peptidase I [K03100; EC 3.4.21.89]
lspA (K1T34_52525): signal peptidase II [K03101; EC 3.4.23.36]
ffh (K1T34_28205): signal recognition particle subunit SRP54 [K03106; EC 3.6.5.4]
ftsY (K1T34_28000): fused signal recognition particle receptor [K03110]
tatA (K1T34_45250): sec-independent protein translocase protein TatA [K03116]
tatC (K1T34_45245): sec-independent protein translocase protein TatC [K03118]
yajC (K1T34_47420): preprotein translocase subunit YajC [K03210]

Name of this pathway: Protein export - Amycolatopsis sp. DSM 110486
KEGG pathway amyd03060
Class: Genetic Information Processing > Folding, sorting and degradation
